One subsystem of AGORA2 Acinetobacter baumannii OIFC0162, a genome-scale metabolic model of Acinetobacter baumannii OIFC0162, version 2.01: 20 reactions and 10 genes.

reaction | equation | compartment | EC | gene rule | PMID
oxidoreductase | 2-Octaprenyl-3-methyl-6-methoxy-1,4-benzoquinone + NADPH + O2 => H2O + NADP+ + 2-Octaprenyl-3-methyl-5-hydroxy-6-methoxy-1,4-benzoquinone | cytosol | 1.14.13.- | 903907.3.1737_16.peg | -
3-demethylubiquinone-9 3-o-methyltransferase | S-Adenosyl-L-methionine + 2-Octaprenyl-3-methyl-5-hydroxy-6-methoxy-1,4-benzoquinone <=> S-Adenosyl-L-homocysteine + Ubiquinone-8 | cytosol | 2.1.1.64 | 903907.3.1249_11.peg or 903907.3.1249_11.peg | -
S-adenosylmethione:2-demthylmenaquinone methyltransferase (menaquinone 8) | 2-Demethylmenaquinone 8 + S-Adenosyl-L-methionine <=> S-Adenosyl-L-homocysteine + H+ + Menaquinone 8 | cytosol | - | 903907.3.1514.peg | -
Chorismate pyruvate lyase | chorismate => 4-hydroxybenzoate + Pyruvate | cytosol | 4.1.3.40 | 903907.3.2439_1.peg | -
Hydroxybenzoate octaprenyltransferase | 4-hydroxybenzoate + all-trans-Octaprenyl diphosphate => 3-Octaprenyl-4-hydroxybenzoate + Diphosphate | cytosol | 2.5.1.39 | 903907.3.2438_4.peg or 903907.3.2485_4.peg | -
Octaprenyl-hydroxybenzoate decarboxylase | 3-Octaprenyl-4-hydroxybenzoate + H+ => 2-Octaprenylphenol + CO2 | cytosol | 4.1.1.- | 903907.3.1517_7.peg | -
2-Octaprenylphenol hydroxylase (anaerobic) | 2-Octaprenylphenol + 2 ATP + 3 H2O + NAD+ => 2-Octaprenyl-6-hydroxyphenol + 2 ADP + 3 H+ + NADH + 2 phosphate | cytosol | - | - | -
2-octaprenyl-6-hydroxyphenol methylase | 2-Octaprenyl-6-hydroxyphenol + S-Adenosyl-L-methionine => 2-Octaprenyl-6-methoxyphenol + S-Adenosyl-L-homocysteine + H+ | cytosol | 2.1.1.222, 2.1.1.64 | 903907.3.1249_11.peg or 903907.3.1249_11.peg | -
2-octaprenyl-6-methoxyphenol hydroxylase | 2-Octaprenyl-6-methoxyphenol + O2 => 2-Octaprenyl-6-methoxy-1,4-benzoquinone + H2O | cytosol | 1.14.13.- | 903907.3.1738.peg | -
2-octaprenyl-6-methoxyphenol hydroxylase (anaerobic) | 2-Octaprenyl-6-methoxyphenol + 2 ATP + 3 H2O + NAD+ => 2-Octaprenyl-6-methoxy-1,4-benzoquinol + 2 ADP + 3 H+ + NADH + 2 phosphate | cytosol | 1.14.13.- | - | -
2-Octaprenyl-6-methoxy-benzoquinol methylase | 2-Octaprenyl-6-methoxy-1,4-benzoquinol + S-Adenosyl-L-methionine => 2-Octaprenyl-3-methyl-6-methoxy- 1,4-benzoquinol + S-Adenosyl-L-homocysteine + H+ | cytosol | 2.1.1.201 | - | -
2-Octaprenyl-3-methyl-6-methoxy-1,4-benzoquinol hydroxylase (anaerobic) | 2-Octaprenyl-3-methyl-6-methoxy- 1,4-benzoquinol + 2 ATP + 3 H2O + NAD+ => 2-Octaprenyl-3-methyl-5-hydroxy-6-methoxy-1,4-benzoquinol + 2 ADP + 3 H+ + NADH + 2 phosphate | cytosol | 1.14.13.- | - | -
3-Dimethylubiquinonol 3-methyltransferase | 2-Octaprenyl-3-methyl-5-hydroxy-6-methoxy-1,4-benzoquinol + S-Adenosyl-L-methionine => S-Adenosyl-L-homocysteine + H+ + Ubiquinol-8 | cytosol | 2.1.1.64 | - | -
2 succinyl 6 hydroxy 2 4 cyclohexadiene 1 carboxylate synthase | 2-Oxoglutarate + H+ + Isochorismate <=> 2-Succinyl-6-hydroxy-2,4-cyclohexadiene-1-carboxylate + CO2 + Pyruvate | cytosol | 4.2.99.20, 2.2.1.9 | - | -
O-succinylbenzoate-CoA synthase | 2-Succinyl-6-hydroxy-2,4-cyclohexadiene-1-carboxylate => H2O + o-Succinylbenzoate | cytosol | 4.2.1.- | 903907.3.2280.peg | -
o-succinylbenzoate-CoA ligase | ATP + CoA + o-Succinylbenzoate => AMP + Diphosphate + O-Succinylbenzoyl-CoA | cytosol | 6.2.1.26 | - | -
naphthoate synthase | O-Succinylbenzoyl-CoA => CoA + 1,4-Dihydroxy-2-naphthoate | cytosol | 4.1.3.36 | - | -
1,4-dihydroxy-2-naphthoate octaprenyltransferase | 1,4-Dihydroxy-2-naphthoate + H+ + all-trans-Octaprenyl diphosphate => 2-Demethylmenaquinol 8 + CO2 + Diphosphate | cytosol | 2.5.1.74 | - | -
S-adenosylmethione:2-demthylmenaquinole methyltransferase (menaquinone 8) | 2-Demethylmenaquinol 8 + S-Adenosyl-L-methionine => S-Adenosyl-L-homocysteine + H+ + Menaquinol 8 | cytosol | 2.1.1.163 | - | -
isochorismate synthase | chorismate <=> Isochorismate | cytosol | 5.4.99.6 | 903907.3.2459.peg | -

Subsystem: Ubiquinone and other terpenoid-quinone biosynthesis